# Biosynthesis of secondary metabolites - Geomonas diazotrophica (part 1 of 2)
KEGG pathway gnt01110
Organism: Geomonas diazotrophica (Prokaryotes > Bacteria > Thermodesulfobacteriota > Geomonas)
Derived from the reference map by orthology, which does not show that the pathway is active here.
Class: Pathway map

[Valine/isoleucine biosynthesis, pyruvate => valine / 2-oxobutanoate => isoleucine (module M00019, complete in this genome)]
(1) Pyruvate <=> (S)-2-Acetolactate. (S)-2-Acetolactate + CO2 <=> 2 Pyruvate (R00226, EC 2.2.1.6). Catalysed by acetolactate synthase I/II/III large subunit: ilvB (KP003_06435); acetolactate synthase I/III small subunit: ilvN (KP003_06440).
(2) (S)-2-Acetolactate <=> 3-Hydroxy-3-methyl-2-oxobutanoic acid (R05071, EC 1.1.1.86). Catalysed by ketol-acid reductoisomerase: ilvC (KP003_06375).
(3) 3-Hydroxy-3-methyl-2-oxobutanoic acid <=> (R)-2,3-Dihydroxy-3-methylbutanoate. (R)-2,3-Dihydroxy-3-methylbutanoate + NADP+ <=> 3-Hydroxy-3-methyl-2-oxobutanoic acid + NADPH + H+ (R04440, EC 1.1.1.86). Catalysed by ketol-acid reductoisomerase: ilvC.
Alternative to steps 2-3: (S)-2-Acetolactate => (R)-2,3-Dihydroxy-3-methylbutanoate. (R)-2,3-Dihydroxy-3-methylbutanoate + NADP+ <=> (S)-2-Acetolactate + NADPH + H+ (R04439, EC 1.1.1.86). Catalysed by ketol-acid reductoisomerase: ilvC.
(4) (R)-2,3-Dihydroxy-3-methylbutanoate <=> 3-Methyl-2-oxobutanoic acid. (R)-2,3-Dihydroxy-3-methylbutanoate <=> 3-Methyl-2-oxobutanoic acid + H2O (R04441, EC 4.2.1.9). Catalysed by dihydroxy-acid dehydratase: ilvD (KP003_06430).
(5) 3-Methyl-2-oxobutanoic acid <=> L-Valine. L-Valine + 2-Oxoglutarate <=> 3-Methyl-2-oxobutanoic acid + L-Glutamate (R01214, EC 2.6.1.42). Catalysed by branched-chain amino acid aminotransferase: KP003_01765, KP003_11530.
(6) New starting compound: 2-Oxobutanoate <=> (S)-2-Aceto-2-hydroxybutanoate. Pyruvate + 2-Oxobutanoate <=> (S)-2-Aceto-2-hydroxybutanoate + CO2 (R08648, EC 2.2.1.6). Catalysed by acetolactate synthase I/II/III large subunit: ilvB; acetolactate synthase I/III small subunit: ilvN.
(7) (S)-2-Aceto-2-hydroxybutanoate <=> (R)-3-Hydroxy-3-methyl-2-oxopentanoate (R05069, EC 1.1.1.86). Catalysed by ketol-acid reductoisomerase: ilvC.
(8) (R)-3-Hydroxy-3-methyl-2-oxopentanoate <=> (R)-2,3-Dihydroxy-3-methylpentanoate. (R)-2,3-Dihydroxy-3-methylpentanoate + NADP+ <=> (R)-3-Hydroxy-3-methyl-2-oxopentanoate + NADPH + H+ (R05068, EC 1.1.1.86). Catalysed by ketol-acid reductoisomerase: ilvC.
(9) (R)-2,3-Dihydroxy-3-methylpentanoate <=> (S)-3-Methyl-2-oxopentanoic acid. (R)-2,3-Dihydroxy-3-methylpentanoate <=> (S)-3-Methyl-2-oxopentanoic acid + H2O (R05070, EC 4.2.1.9). Catalysed by dihydroxy-acid dehydratase: ilvD.
(10) (S)-3-Methyl-2-oxopentanoic acid <=> L-Isoleucine. L-Isoleucine + 2-Oxoglutarate <=> (S)-3-Methyl-2-oxopentanoic acid + L-Glutamate (R02199, EC 2.6.1.42). Catalysed by branched-chain amino acid aminotransferase: KP003_01765, KP003_11530.

[Lysine biosynthesis, DAP aminotransferase pathway, aspartate => lysine (module M00527, complete in this genome)]
(1) L-Aspartate <=> 4-Phospho-L-aspartate. ATP + L-Aspartate <=> ADP + 4-Phospho-L-aspartate (R00480, EC 2.7.2.4). Catalysed by aspartate kinase: KP003_13270.
(2) 4-Phospho-L-aspartate <=> L-Aspartate 4-semialdehyde. L-Aspartate 4-semialdehyde + Orthophosphate + NADP+ <=> 4-Phospho-L-aspartate + NADPH + H+ (R02291, EC 1.2.1.11). Catalysed by aspartate-semialdehyde dehydrogenase: KP003_15620, asd (KP003_15625).
(3) L-Aspartate 4-semialdehyde <=> (2S,4S)-4-Hydroxy-2,3,4,5-tetrahydrodipicolinate. L-Aspartate 4-semialdehyde + Pyruvate <=> (2S,4S)-4-Hydroxy-2,3,4,5-tetrahydrodipicolinate + H2O (R10147, EC 4.3.3.7). Catalysed by 4-hydroxy-tetrahydrodipicolinate synthase: dapA (KP003_19550).
(4) (2S,4S)-4-Hydroxy-2,3,4,5-tetrahydrodipicolinate <=> 2,3,4,5-Tetrahydrodipicolinate. 2,3,4,5-Tetrahydrodipicolinate + NAD+ + H2O <=> (2S,4S)-4-Hydroxy-2,3,4,5-tetrahydrodipicolinate + NADH + H+ (R04198, EC 1.17.1.8). Catalysed by 4-hydroxy-tetrahydrodipicolinate reductase: KP003_19210, dapB (KP003_19545). Alternatively: 2,3,4,5-Tetrahydrodipicolinate + NADP+ + H2O <=> (2S,4S)-4-Hydroxy-2,3,4,5-tetrahydrodipicolinate + NADPH + H+ (R04199, EC 1.17.1.8). Catalysed by 4-hydroxy-tetrahydrodipicolinate reductase: KP003_19210, dapB.
(5) 2,3,4,5-Tetrahydrodipicolinate <=> LL-2,6-Diaminoheptanedioate. LL-2,6-Diaminoheptanedioate + 2-Oxoglutarate <=> 2,3,4,5-Tetrahydrodipicolinate + L-Glutamate + H2O (R07613, EC 2.6.1.83). Catalysed by LL-diaminopimelate aminotransferase: KP003_19540.
(6) LL-2,6-Diaminoheptanedioate <=> meso-2,6-Diaminoheptanedioate (R02735, EC 5.1.1.7). Catalysed by diaminopimelate epimerase: dapF (KP003_00530).
(7) meso-2,6-Diaminoheptanedioate <=> L-Lysine. meso-2,6-Diaminoheptanedioate <=> L-Lysine + CO2 (R00451, EC 4.1.1.20). Catalysed by diaminopimelate decarboxylase: KP003_05945, KP003_11520, lysA (KP003_19555).

[Siroheme biosynthesis, glutamyl-tRNA => siroheme (module M00846, complete in this genome)]
(1) L-Glutamyl-tRNA(Glu) <=> (S)-4-Amino-5-oxopentanoate. L-Glutamyl-tRNA(Glu) + NADPH + H+ <=> (S)-4-Amino-5-oxopentanoate + tRNA(Glu) + NADP+ (R04109, EC 1.2.1.70). Catalysed by glutamyl-tRNA reductase: hemA (KP003_00915).
(2) (S)-4-Amino-5-oxopentanoate <=> 5-Aminolevulinate. 5-Aminolevulinate <=> (S)-4-Amino-5-oxopentanoate (R02272, EC 5.4.3.8). Catalysed by glutamate-1-semialdehyde 2,1-aminomutase: hemL (KP003_18875).
(3) 5-Aminolevulinate <=> Porphobilinogen. 2 5-Aminolevulinate <=> Porphobilinogen + 2 H2O (R00036, EC 4.2.1.24). Catalysed by porphobilinogen synthase: hemB (KP003_00930).
(4) Porphobilinogen <=> Hydroxymethylbilane. 4 Porphobilinogen + H2O <=> Hydroxymethylbilane + 4 Ammonia (R00084, EC 2.5.1.61). Catalysed by hydroxymethylbilane synthase: hemC (KP003_00920).
(5) Hydroxymethylbilane <=> Uroporphyrinogen III. Hydroxymethylbilane <=> Uroporphyrinogen III + H2O (R03165, EC 4.2.1.75). Catalysed by uroporphyrinogen III methyltransferase / synthase: cobA (KP003_00925).
(6) Uroporphyrinogen III <=> Precorrin 2. 2 S-Adenosyl-L-methionine + Uroporphyrinogen III <=> 2 S-Adenosyl-L-homocysteine + Precorrin 2 (R03194, EC 2.1.1.107). Catalysed by uroporphyrinogen III methyltransferase / synthase: cobA.
(7) Precorrin 2 <=> Sirohydrochlorin. Precorrin 2 + NAD+ <=> Sirohydrochlorin + NADH + H+ (R03947, EC 1.3.1.76). Catalysed by precorrin-2 dehydrogenase: KP003_00905.
(8) Sirohydrochlorin <=> Siroheme. Siroheme + 2 H+ <=> Fe2+ + Sirohydrochlorin (R02864, EC 4.99.1.4). Catalysed by sirohydrochlorin ferrochelatase: KP003_17090.

[Shikimate pathway, phosphoenolpyruvate + erythrose-4P => chorismate (module M00022, complete in this genome)]
(1) Phosphoenolpyruvate + D-Erythrose 4-phosphate <=> 2-Dehydro-3-deoxy-D-arabino-heptonate 7-phosphate. Phosphoenolpyruvate + D-Erythrose 4-phosphate + H2O <=> 2-Dehydro-3-deoxy-D-arabino-heptonate 7-phosphate + Orthophosphate (R01826, EC 2.5.1.54). Catalysed by 3-deoxy-7-phosphoheptulonate synthase: KP003_06545, KP003_08240; 3-deoxy-7-phosphoheptulonate synthase: aroF (KP003_17105).
(2) 2-Dehydro-3-deoxy-D-arabino-heptonate 7-phosphate <=> 3-Dehydroquinate. 2-Dehydro-3-deoxy-D-arabino-heptonate 7-phosphate <=> 3-Dehydroquinate + Orthophosphate (R03083, EC 4.2.3.4). Catalysed by 3-dehydroquinate synthase: aroB (KP003_11870).
(3) 3-Dehydroquinate <=> 3-Dehydroshikimate. 3-Dehydroquinate <=> 3-Dehydroshikimate + H2O (R03084, EC 4.2.1.10). Catalysed by 3-dehydroquinate dehydratase II: aroQ (KP003_11855).
(4) 3-Dehydroshikimate <=> Shikimate. Shikimate + NADP+ <=> 3-Dehydroshikimate + NADPH + H+ (R02413, EC 1.1.1.25). Catalysed by shikimate dehydrogenase: KP003_07220.
(5) Shikimate <=> Shikimate 3-phosphate. ATP + Shikimate <=> ADP + Shikimate 3-phosphate (R02412, EC 2.7.1.71). Catalysed by shikimate kinase: KP003_11875, KP003_20585.
(6) Shikimate 3-phosphate <=> 5-O-(1-Carboxyvinyl)-3-phosphoshikimate. Phosphoenolpyruvate + Shikimate 3-phosphate <=> Orthophosphate + 5-O-(1-Carboxyvinyl)-3-phosphoshikimate (R03460, EC 2.5.1.19). Catalysed by 3-phosphoshikimate 1-carboxyvinyltransferase: aroA (KP003_04015).
(7) 5-O-(1-Carboxyvinyl)-3-phosphoshikimate <=> Chorismate. 5-O-(1-Carboxyvinyl)-3-phosphoshikimate <=> Chorismate + Orthophosphate (R01714, EC 4.2.3.5). Catalysed by chorismate synthase: aroC (KP003_11880), aroC (KP003_16035).

[Tryptophan biosynthesis, chorismate => tryptophan (module M00023, complete in this genome)]
(1) Chorismate <=> Anthranilate. Chorismate + Ammonia <=> Anthranilate + Pyruvate + H2O (R00985, EC 4.1.3.27). Catalysed by anthranilate synthase component I: trpE (KP003_08190); anthranilate synthase component II: KP003_08210. Alternatively: Chorismate + L-Glutamine <=> Anthranilate + Pyruvate + L-Glutamate (R00986, EC 4.1.3.27). Catalysed by anthranilate synthase component I: trpE; anthranilate synthase component II: KP003_08210.
(2) Anthranilate <=> N-(5-Phospho-D-ribosyl)anthranilate. N-(5-Phospho-D-ribosyl)anthranilate + Diphosphate <=> Anthranilate + 5-Phospho-alpha-D-ribose 1-diphosphate (R01073, EC 2.4.2.18). Catalysed by anthranilate phosphoribosyltransferase: trpD (KP003_08215).
(3) N-(5-Phospho-D-ribosyl)anthranilate <=> 1-(2-Carboxyphenylamino)-1-deoxy-D-ribulose 5-phosphate (R03509, EC 5.3.1.24). Catalysed by phosphoribosylanthranilate isomerase: KP003_08230.
(4) 1-(2-Carboxyphenylamino)-1-deoxy-D-ribulose 5-phosphate <=> Indoleglycerol phosphate. 1-(2-Carboxyphenylamino)-1-deoxy-D-ribulose 5-phosphate <=> Indoleglycerol phosphate + CO2 + H2O (R03508, EC 4.1.1.48). Catalysed by indole-3-glycerol phosphate synthase: trpC (KP003_08220).
(5) Indoleglycerol phosphate <=> L-Tryptophan. L-Serine + Indoleglycerol phosphate <=> L-Tryptophan + D-Glyceraldehyde 3-phosphate + H2O (R02722, EC 4.2.1.20). Catalysed by tryptophan synthase alpha chain: trpA (KP003_03595); tryptophan synthase beta chain: trpB (KP003_03730); tryptophan synthase beta chain: KP003_08225.

[Trehalose biosynthesis, D-glucose-1P => trehalose (module M00565, complete in this genome)]
(1) D-Glucose 1-phosphate <=> ADP-glucose. ATP + D-Glucose 1-phosphate <=> Diphosphate + ADP-glucose (R00948, EC 2.7.7.27). Catalysed by glucose-1-phosphate adenylyltransferase: glgC (KP003_15640).
(2) ADP-glucose <=> Amylose. ADP-glucose + Amylose <=> ADP + Amylose (R02421, EC 2.4.1.21). Catalysed by starch synthase: glgA (KP003_01740), glgA (KP003_16170).
(3) Amylose <=> Starch (R02110, EC 2.4.1.18). Catalysed by 1,4-alpha-glucan branching enzyme: KP003_12215.
(4) Starch <=> Maltodextrin. Starch + n H2O <=> (n+1) Maltodextrin (R11261, EC 3.2.1.68). Catalysed by isoamylase: glgX (KP003_16040).
(5) Maltodextrin <=> 1-alpha-D-[(1->4)-alpha-D-Glucosyl](n-1)-alpha-D-glucopyranoside (R01824, EC 5.4.99.15). Catalysed by (1->4)-alpha-D-glucan 1-alpha-D-glucosylmutase: KP003_20220.
(6) 1-alpha-D-[(1->4)-alpha-D-Glucosyl](n-1)-alpha-D-glucopyranoside <=> alpha,alpha-Trehalose. 1-alpha-D-[(1->4)-alpha-D-Glucosyl](n-1)-alpha-D-glucopyranoside + H2O <=> alpha,alpha-Trehalose + Maltodextrin (R11256, EC 3.2.1.141). Catalysed by maltooligosyltrehalose trehalohydrolase: KP003_05885, treZ (KP003_11315), treZ (KP003_20210).

[Leucine biosynthesis, 2-oxoisovalerate => 2-oxoisocaproate (module M00432, complete in this genome)]
(1) 3-Methyl-2-oxobutanoic acid + Acetyl-CoA <=> alpha-Isopropylmalate. alpha-Isopropylmalate + CoA <=> Acetyl-CoA + 3-Methyl-2-oxobutanoic acid + H2O (R01213, EC 2.3.3.13). Catalysed by 2-isopropylmalate synthase: KP003_06455, cimA (KP003_13265).
(2) alpha-Isopropylmalate <=> (2R,3S)-3-Isopropylmalate. alpha-Isopropylmalate <=> 2-Isopropylmaleate + H2O (R03968, EC 4.2.1.33). Catalysed by 3-isopropylmalate/(R)-2-methylmalate dehydratase large subunit: KP003_06480; 3-isopropylmalate/(R)-2-methylmalate dehydratase small subunit: KP003_06485. Then: (2R,3S)-3-Isopropylmalate <=> 2-Isopropylmaleate + H2O (R04001, EC 4.2.1.33). Catalysed by 3-isopropylmalate/(R)-2-methylmalate dehydratase large subunit: KP003_06480; 3-isopropylmalate/(R)-2-methylmalate dehydratase small subunit: KP003_06485.
(3) (2R,3S)-3-Isopropylmalate => 4-Methyl-2-oxopentanoate. (2R,3S)-3-Isopropylmalate + NAD+ <=> (2S)-2-Isopropyl-3-oxosuccinate + NADH + H+ (R04426, EC 1.1.1.85). Catalysed by 3-isopropylmalate dehydrogenase: leuB (KP003_15630). Then: 4-Methyl-2-oxopentanoate + CO2 <=> (2S)-2-Isopropyl-3-oxosuccinate (R01652). Non-enzymatic.

[dTDP-L-Rha biosynthesis, Glc-1P => dTDP-L-Rha (module M00793, complete in this genome)]
(1) D-Glucose 1-phosphate <=> dTDP-glucose. dTTP + D-Glucose 1-phosphate <=> Diphosphate + dTDP-glucose (R02328, EC 2.7.7.24). Catalysed by glucose-1-phosphate thymidylyltransferase: rfbA (KP003_07955).
(2) dTDP-glucose <=> dTDP-4-oxo-6-deoxy-D-glucose. dTDP-glucose <=> dTDP-4-oxo-6-deoxy-D-glucose + H2O (R06513, EC 4.2.1.46). Catalysed by dTDP-glucose 4,6-dehydratase: rfbB (KP003_03620).
(3) dTDP-4-oxo-6-deoxy-D-glucose <=> dTDP-4-dehydro-beta-L-rhamnose (R06514, EC 5.1.3.13). Catalysed by dTDP-4-dehydrorhamnose 3,5-epimerase: KP003_07960.
(4) dTDP-4-dehydro-beta-L-rhamnose <=> dTDP-L-rhamnose. dTDP-L-rhamnose + NADP+ <=> dTDP-4-dehydro-beta-L-rhamnose + NADPH + H+ (R02777, EC 1.1.1.133). Catalysed by dTDP-4-dehydrorhamnose reductase: rfbD (KP003_03625).

[Cysteine biosynthesis, serine => cysteine (module M00021, complete in this genome)]
(1) L-Serine <=> O-Acetyl-L-serine. L-Serine + Acetyl-CoA <=> O-Acetyl-L-serine + CoA (R00586, EC 2.3.1.30). Catalysed by serine O-acetyltransferase: KP003_10985, cysE (KP003_11460).
(2) O-Acetyl-L-serine + Hydrogen sulfide <=> L-Cysteine. O-Acetyl-L-serine + Hydrogen sulfide <=> L-Cysteine + Acetate (R00897, EC 2.5.1.47). Catalysed by cysteine synthase: cysK (KP003_08340).

[Histidine biosynthesis, PRPP => histidine (module M00026, partly present)]
(1) 5-Phospho-alpha-D-ribose 1-diphosphate <=> 1-(5-Phospho-D-ribosyl)-ATP. 1-(5-Phospho-D-ribosyl)-ATP + Diphosphate <=> ATP + 5-Phospho-alpha-D-ribose 1-diphosphate (R01071, EC 2.4.2.17). Catalysed by ATP phosphoribosyltransferase: KP003_02550, KP003_17770; ATP phosphoribosyltransferase regulatory subunit: KP003_01670.
(2) 1-(5-Phospho-D-ribosyl)-ATP <=> Phosphoribosyl-AMP. 1-(5-Phospho-D-ribosyl)-ATP + H2O <=> Phosphoribosyl-AMP + Diphosphate (R04035, EC 3.6.1.31). Catalysed by phosphoribosyl-ATP pyrophosphohydrolase: KP003_17740.
(3) Phosphoribosyl-AMP <=> 5-(5-Phospho-D-ribosylaminoformimino)-1-(5-phosphoribosyl)-imidazole-4-carboxamide. Phosphoribosyl-AMP + H2O <=> 5-(5-Phospho-D-ribosylaminoformimino)-1-(5-phosphoribosyl)-imidazole-4-carboxamide (R04037, EC 3.5.4.19). Catalysed by phosphoribosyl-AMP cyclohydrolase: hisI (KP003_02545).
(4) 5-(5-Phospho-D-ribosylaminoformimino)-1-(5-phosphoribosyl)-imidazole-4-carboxamide <=> N-(5'-Phospho-D-1'-ribulosylformimino)-5-amino-1-(5''-phospho-D-ribosyl)-4-imidazolecarboxamide (R04640, EC 5.3.1.16). Catalysed by phosphoribosylformimino-5-aminoimidazole carboxamide ribotide isomerase: hisA (KP003_17750).
(5) N-(5'-Phospho-D-1'-ribulosylformimino)-5-amino-1-(5''-phospho-D-ribosyl)-4-imidazolecarboxamide <=> D-erythro-1-(Imidazol-4-yl)glycerol 3-phosphate. N-(5'-Phospho-D-1'-ribulosylformimino)-5-amino-1-(5''-phospho-D-ribosyl)-4-imidazolecarboxamide + L-Glutamine <=> D-erythro-1-(Imidazol-4-yl)glycerol 3-phosphate + 1-(5'-Phosphoribosyl)-5-amino-4-imidazolecarboxamide + L-Glutamate (R04558, EC 4.3.2.10). Catalysed by imidazole glycerol-phosphate synthase subunit HisF: KP003_11620, hisF (KP003_17745); imidazole glycerol-phosphate synthase subunit HisH: hisH (KP003_11625), hisH (KP003_17755).
(6) D-erythro-1-(Imidazol-4-yl)glycerol 3-phosphate <=> 3-(Imidazol-4-yl)-2-oxopropyl phosphate. D-erythro-1-(Imidazol-4-yl)glycerol 3-phosphate <=> 3-(Imidazol-4-yl)-2-oxopropyl phosphate + H2O (R03457, EC 4.2.1.19). Catalysed by imidazoleglycerol-phosphate dehydratase: hisB (KP003_17760).
(7) 3-(Imidazol-4-yl)-2-oxopropyl phosphate <=> L-Histidinol phosphate. L-Histidinol phosphate + 2-Oxoglutarate <=> 3-(Imidazol-4-yl)-2-oxopropyl phosphate + L-Glutamate (R03243, EC 2.6.1.9). Catalysed by histidinol-phosphate aminotransferase: hisC (KP003_21030).
(8) L-Histidinol phosphate <=> L-Histidinol. Reaction R03013. No gene is listed for this step.
(9) L-Histidinol <=> L-Histidinal. L-Histidinol + NAD+ <=> L-Histidinal + NADH + H+ (R03012, EC 1.1.1.23). Catalysed by histidinol dehydrogenase: hisD (KP003_17765).
(10) L-Histidinal <=> L-Histidine. L-Histidinal + H2O + NAD+ <=> L-Histidine + NADH + H+ (R01163, EC 1.1.1.23). Catalysed by histidinol dehydrogenase: hisD.

[Heme biosynthesis, plants and bacteria, glutamate => heme (module M00121, partly present)]
(1) L-Glutamate <=> L-Glutamyl-tRNA(Glu). tRNA(Glu) + L-Glutamate + ATP <=> L-Glutamyl-tRNA(Glu) + Diphosphate + AMP (R05578, EC 6.1.1.17). Catalysed by glutamyl-tRNA synthetase: gltX (KP003_09775).
(2) L-Glutamyl-tRNA(Glu) <=> (S)-4-Amino-5-oxopentanoate. Reaction R04109 (hemA), as in step 1 of module M00846.
(3) (S)-4-Amino-5-oxopentanoate <=> 5-Aminolevulinate. Reaction R02272 (hemL), as in step 2 of module M00846.
(4) 5-Aminolevulinate <=> Porphobilinogen. Reaction R00036 (hemB), as in step 3 of module M00846.
(5) Porphobilinogen <=> Hydroxymethylbilane. Reaction R00084 (hemC), as in step 4 of module M00846.
(6) Hydroxymethylbilane <=> Uroporphyrinogen III. Reaction R03165 (cobA), as in step 5 of module M00846.
(7) Uroporphyrinogen III <=> Coproporphyrinogen III. Uroporphyrinogen III <=> Coproporphyrinogen III + 4 CO2 (R03197, EC 4.1.1.37). Catalysed by uroporphyrinogen decarboxylase: hemE (KP003_19665).
(8) Coproporphyrinogen III <=> Protoporphyrinogen IX. Reaction R03220 or R06895. No gene is listed for this step.
(9) Protoporphyrinogen IX <=> Protoporphyrin. Protoporphyrinogen IX + 3 Oxygen <=> Protoporphyrin + 3 Hydrogen peroxide (R03222, EC 1.3.3.4). Catalysed by protoporphyrinogen/coproporphyrinogen III oxidase: KP003_20485.
(10) Protoporphyrin <=> Heme. Protoporphyrin + Fe2+ <=> Heme + 2 H+ (R00310, EC 4.98.1.1). Catalysed by protoporphyrin/coproporphyrin ferrochelatase: hemH (KP003_19775).

[Riboflavin biosynthesis, plants and bacteria, GTP => riboflavin/FMN/FAD (module M00125, partly present)]
(1) GTP <=> 2,5-Diamino-6-(5-phospho-D-ribosylamino)pyrimidin-4(3H)-one. GTP + 4 H2O <=> Formate + 2,5-Diamino-6-(5-phospho-D-ribosylamino)pyrimidin-4(3H)-one + 2 Orthophosphate (R00425, EC 3.5.4.25). Catalysed by 3,4-dihydroxy 2-butanone 4-phosphate synthase / GTP cyclohydrolase II: KP003_05180.
(2) 2,5-Diamino-6-(5-phospho-D-ribosylamino)pyrimidin-4(3H)-one <=> 5-Amino-6-(5'-phosphoribosylamino)uracil. 2,5-Diamino-6-(5-phospho-D-ribosylamino)pyrimidin-4(3H)-one + H2O <=> 5-Amino-6-(5'-phosphoribosylamino)uracil + Ammonia (R03459, EC 3.5.4.26). Catalysed by diaminohydroxyphosphoribosylaminopyrimidine deaminase / 5-amino-6-(5-phosphoribosylamino)uracil reductase: ribD (KP003_05170).
(3) 5-Amino-6-(5'-phosphoribosylamino)uracil <=> 5-Amino-6-(5'-phospho-D-ribitylamino)uracil. 5-Amino-6-(5'-phospho-D-ribitylamino)uracil + NADP+ <=> 5-Amino-6-(5'-phosphoribosylamino)uracil + NADPH + H+ (R03458, EC 1.1.1.193). Catalysed by diaminohydroxyphosphoribosylaminopyrimidine deaminase / 5-amino-6-(5-phosphoribosylamino)uracil reductase: ribD.
(4) 5-Amino-6-(5'-phospho-D-ribitylamino)uracil <=> 5-Amino-6-(1-D-ribitylamino)uracil. Reaction R07280. No gene is listed for this step.
(5) New starting compound: D-Ribulose 5-phosphate <=> L-3,4-Dihydroxybutan-2-one 4-phosphate. D-Ribulose 5-phosphate <=> L-3,4-Dihydroxybutan-2-one 4-phosphate + Formate (R07281, EC 4.1.99.12). Catalysed by 3,4-dihydroxy 2-butanone 4-phosphate synthase / GTP cyclohydrolase II: KP003_05180.
(6) 5-Amino-6-(1-D-ribitylamino)uracil + L-3,4-Dihydroxybutan-2-one 4-phosphate <=> 6,7-Dimethyl-8-(D-ribityl)lumazine. 5-Amino-6-(1-D-ribitylamino)uracil + L-3,4-Dihydroxybutan-2-one 4-phosphate <=> 6,7-Dimethyl-8-(D-ribityl)lumazine + 2 H2O + Orthophosphate (R04457, EC 2.5.1.78). Catalysed by 6,7-dimethyl-8-ribityllumazine synthase: ribE (KP003_05185).
(7) 6,7-Dimethyl-8-(D-ribityl)lumazine <=> Riboflavin. 2 6,7-Dimethyl-8-(D-ribityl)lumazine <=> Riboflavin + 5-Amino-6-(1-D-ribitylamino)uracil (R00066, EC 2.5.1.9). Catalysed by riboflavin synthase: KP003_05175.
(8) Riboflavin <=> FMN. ATP + Riboflavin <=> ADP + FMN (R00549, EC 2.7.1.26). Catalysed by riboflavin kinase / FMN adenylyltransferase: KP003_07205.
(9) FMN <=> FAD. ATP + FMN <=> Diphosphate + FAD (R00161, EC 2.7.7.2). Catalysed by riboflavin kinase / FMN adenylyltransferase: KP003_07205.

[C5 isoprenoid biosynthesis, non-mevalonate pathway (module M00096, partly present)]
(1) D-Glyceraldehyde 3-phosphate + Pyruvate <=> 1-Deoxy-D-xylulose 5-phosphate. Pyruvate + D-Glyceraldehyde 3-phosphate <=> 1-Deoxy-D-xylulose 5-phosphate + CO2 (R05636, EC 2.2.1.7). Catalysed by 1-deoxy-D-xylulose-5-phosphate synthase: dxs (KP003_03535), dxs (KP003_13300).
(2) 1-Deoxy-D-xylulose 5-phosphate <=> 2-C-Methyl-D-erythritol 4-phosphate. 2-C-Methyl-D-erythritol 4-phosphate + NADP+ <=> 1-Deoxy-D-xylulose 5-phosphate + NADPH + H+ (R05688, EC 1.1.1.267). Catalysed by 1-deoxy-D-xylulose-5-phosphate reductoisomerase: KP003_06415.
(3) 2-C-Methyl-D-erythritol 4-phosphate <=> 4-(Cytidine 5'-diphospho)-2-C-methyl-D-erythritol. 2-C-Methyl-D-erythritol 4-phosphate + CTP <=> 4-(Cytidine 5'-diphospho)-2-C-methyl-D-erythritol + Diphosphate (R05633, EC 2.7.7.60). Catalysed by 2-C-methyl-D-erythritol 4-phosphate cytidylyltransferase: ispD (KP003_18165).
(4) 4-(Cytidine 5'-diphospho)-2-C-methyl-D-erythritol <=> 2-Phospho-4-(cytidine 5'-diphospho)-2-C-methyl-D-erythritol. 4-(Cytidine 5'-diphospho)-2-C-methyl-D-erythritol + ATP <=> 2-Phospho-4-(cytidine 5'-diphospho)-2-C-methyl-D-erythritol + ADP (R05634, EC 2.7.1.148). Catalysed by 4-diphosphocytidyl-2-C-methyl-D-erythritol kinase: KP003_06240.
(5) 2-Phospho-4-(cytidine 5'-diphospho)-2-C-methyl-D-erythritol <=> 2-C-Methyl-D-erythritol 2,4-cyclodiphosphate. 2-Phospho-4-(cytidine 5'-diphospho)-2-C-methyl-D-erythritol <=> 2-C-Methyl-D-erythritol 2,4-cyclodiphosphate + CMP (R05637, EC 4.6.1.12). Catalysed by 2-C-methyl-D-erythritol 2,4-cyclodiphosphate synthase: ispF (KP003_18170).
(6) 2-C-Methyl-D-erythritol 2,4-cyclodiphosphate <=> 1-Hydroxy-2-methyl-2-butenyl 4-diphosphate. 2-C-Methyl-D-erythritol 2,4-cyclodiphosphate + 2 Reduced ferredoxin <=> 1-Hydroxy-2-methyl-2-butenyl 4-diphosphate + H2O + 2 Oxidized ferredoxin (R08689, EC 1.17.7.1). Catalysed by (E)-4-hydroxy-3-methylbut-2-enyl-diphosphate synthase: ispG (KP003_05815). Alternatively: 1-Hydroxy-2-methyl-2-butenyl 4-diphosphate + H2O + Oxidized flavodoxin <=> 2-C-Methyl-D-erythritol 2,4-cyclodiphosphate + Reduced flavodoxin (R10859, EC 1.17.7.3). Catalysed by (E)-4-hydroxy-3-methylbut-2-enyl-diphosphate synthase: ispG.
(7) 1-Hydroxy-2-methyl-2-butenyl 4-diphosphate <=> Isopentenyl diphosphate. 1-Hydroxy-2-methyl-2-butenyl 4-diphosphate + 2 Reduced ferredoxin + 2 H+ <=> Isopentenyl diphosphate + 2 Oxidized ferredoxin + H2O (R05884, EC 1.17.7.4). Catalysed by 4-hydroxy-3-methylbut-2-en-1-yl diphosphate reductase: ispH (KP003_04025).
(8) Isopentenyl diphosphate <=> Dimethylallyl diphosphate. Reaction R01123. No gene is listed for this step.

[Threonine biosynthesis, aspartate => homoserine => threonine (module M00018, partly present)]
(1) L-Aspartate <=> 4-Phospho-L-aspartate. Reaction R00480 (KP003_13270), as in step 1 of module M00527.
(2) 4-Phospho-L-aspartate <=> L-Aspartate 4-semialdehyde. Reaction R02291 (KP003_15620, asd), as in step 2 of module M00527.
(3) L-Aspartate 4-semialdehyde <=> L-Homoserine. L-Homoserine + NAD+ <=> L-Aspartate 4-semialdehyde + NADH + H+ (R01773, EC 1.1.1.3). Catalysed by homoserine dehydrogenase: KP003_05195. Alternatively: L-Homoserine + NADP+ <=> L-Aspartate 4-semialdehyde + NADPH + H+ (R01775, EC 1.1.1.3). Catalysed by homoserine dehydrogenase: KP003_05195.
(4) L-Homoserine <=> O-Phospho-L-homoserine. Reaction R01771. No gene is listed for this step.
(5) O-Phospho-L-homoserine <=> L-Threonine. O-Phospho-L-homoserine + H2O <=> L-Threonine + Orthophosphate (R01466, EC 4.2.3.1). Catalysed by threonine synthase: thrC (KP003_13085).

[Ornithine-ammonia cycle (module M00978, partly present)]
(1) Ammonia <=> L-Glutamine. ATP + L-Glutamate + Ammonia <=> ADP + Orthophosphate + L-Glutamine (R00253, EC 6.3.1.2). Catalysed by glutamine synthetase: KP003_04955, glnA (KP003_04965).
(2) L-Glutamine <=> Carbamoyl phosphate. 2 ATP + L-Glutamine + HCO3- + H2O <=> 2 ADP + Orthophosphate + L-Glutamate + Carbamoyl phosphate (R00575, EC 6.3.5.5). Catalysed by carbamoyl-phosphate synthase large subunit: carB (KP003_10620); carbamoyl-phosphate synthase small subunit: carA (KP003_10630).
(3) Carbamoyl phosphate <=> L-Citrulline. Carbamoyl phosphate + L-Ornithine <=> Orthophosphate + L-Citrulline (R01398, EC 2.1.3.3). Catalysed by ornithine carbamoyltransferase: argF (KP003_17515).
(4) L-Citrulline <=> N-(L-Arginino)succinate. ATP + L-Citrulline + L-Aspartate <=> AMP + Diphosphate + N-(L-Arginino)succinate (R01954, EC 6.3.4.5). Catalysed by argininosuccinate synthase: KP003_17520.
(5) N-(L-Arginino)succinate <=> L-Arginine. N-(L-Arginino)succinate <=> Fumarate + L-Arginine (R01086, EC 4.3.2.1). Catalysed by argininosuccinate lyase: argH (KP003_17535).
(6) L-Arginine <=> CO2 + Ammonia. Reaction R13308. No gene is listed for this step.

[Glyoxylate cycle (module M00012, partly present)]
(1) Acetyl-CoA + Oxaloacetate <=> Citrate. Citrate + CoA <=> Acetyl-CoA + H2O + Oxaloacetate (R00351, EC 2.3.3.1). Catalysed by citrate synthase: KP003_11425.
(2) Citrate <=> cis-Aconitate. Citrate <=> cis-Aconitate + H2O (R01325, EC 4.2.1.3). Catalysed by aconitate hydratase 2 / 2-methylisocitrate dehydratase: acnB (KP003_13105); aconitate hydratase A / 2-methylisocitrate dehydratase: acnA (KP003_09230), KP003_09675.
(3) cis-Aconitate <=> Isocitrate. Isocitrate <=> cis-Aconitate + H2O (R01900, EC 4.2.1.3). Catalysed by aconitate hydratase 2 / 2-methylisocitrate dehydratase: acnB; aconitate hydratase A / 2-methylisocitrate dehydratase: acnA, KP003_09675.
(4) Isocitrate <=> Glyoxylate. Reaction R00479. No gene is listed for this step.
(5) Acetyl-CoA + Glyoxylate => (S)-Malate. Reaction R00472 or R00473 then R10612. No gene is listed for this step.
(6) (S)-Malate <=> Oxaloacetate. (S)-Malate + NAD+ <=> Oxaloacetate + NADH + H+ (R00342, EC 1.1.1.37). Catalysed by malate dehydrogenase: mdh (KP003_05760).

[Pantothenate biosynthesis, valine/L-aspartate => pantothenate (module M00119, partly present)]
(1) L-Valine <=> 3-Methyl-2-oxobutanoic acid. Reaction R01214 (KP003_01765, KP003_11530), as in step 5 of module M00019.
(2) 3-Methyl-2-oxobutanoic acid <=> 2-Dehydropantoate. 5,10-Methylenetetrahydrofolate + 3-Methyl-2-oxobutanoic acid + H2O <=> Tetrahydrofolate + 2-Dehydropantoate (R01226, EC 2.1.2.11). Catalysed by 3-methyl-2-oxobutanoate hydroxymethyltransferase: panB (KP003_05230).
(3) 2-Dehydropantoate <=> (R)-Pantoate. Reaction R02472. No gene is listed for this step.
(4) New starting compound: L-Aspartate <=> beta-Alanine. L-Aspartate <=> beta-Alanine + CO2 (R00489, EC 4.1.1.11). Catalysed by aspartate 1-decarboxylase: KP003_05240.
(5) (R)-Pantoate + beta-Alanine <=> Pantothenate. ATP + (R)-Pantoate + beta-Alanine <=> AMP + Diphosphate + Pantothenate (R02473, EC 6.3.2.1). Catalysed by pantoate--beta-alanine ligase: panC (KP003_05235).

[Phenylalanine biosynthesis, chorismate => phenylpyruvate => phenylalanine (module M00024, partly present)]
(1) Chorismate <=> Prephenate (R01715, EC 5.4.99.5). Catalysed by chorismate mutase: KP003_10745; chorismate mutase / prephenate dehydratase: pheA (KP003_04005).
(2) Prephenate <=> Phenylpyruvate. Prephenate <=> Phenylpyruvate + H2O + CO2 (R01373, EC 4.2.1.51). Catalysed by chorismate mutase / prephenate dehydratase: pheA.
(3) Phenylpyruvate <=> L-Phenylalanine. L-Phenylalanine + 2-Oxoglutarate <=> Phenylpyruvate + L-Glutamate (R00694, EC 2.6.1.1, 2.6.1.9). Catalysed by histidinol-phosphate aminotransferase: hisC; aspartate aminotransferase: KP003_03900.

[C10-C20 isoprenoid biosynthesis, bacteria (module M00364, partly present)]
(1) Dimethylallyl diphosphate + Isopentenyl diphosphate <=> Geranyl diphosphate. Dimethylallyl diphosphate + Isopentenyl diphosphate <=> Diphosphate + Geranyl diphosphate (R01658, EC 2.5.1.1). Catalysed by geranylgeranyl diphosphate synthase, type II: KP003_13305.
(2) Geranyl diphosphate + Isopentenyl diphosphate <=> trans,trans-Farnesyl diphosphate. Geranyl diphosphate + Isopentenyl diphosphate <=> Diphosphate + trans,trans-Farnesyl diphosphate (R02003, EC 2.5.1.10). Catalysed by geranylgeranyl diphosphate synthase, type II: KP003_13305.
(3) trans,trans-Farnesyl diphosphate + Isopentenyl diphosphate <=> Geranylgeranyl diphosphate. trans,trans-Farnesyl diphosphate + Isopentenyl diphosphate <=> Diphosphate + Geranylgeranyl diphosphate (R02061, EC 2.5.1.29). Catalysed by geranylgeranyl diphosphate synthase, type II: KP003_13305.

[Further reactions]
3-Oxo-OPC8-CoA <=> OPC6-CoA. OPC6-CoA + Acetyl-CoA <=> CoA + 3-Oxo-OPC8-CoA (R07891, EC 2.3.1.16). Catalysed by acetyl-CoA acyltransferase: KP003_09035.
3-Oxo-OPC6-CoA <=> OPC4-CoA. OPC4-CoA + Acetyl-CoA <=> CoA + 3-Oxo-OPC6-CoA (R07895, EC 2.3.1.16). Catalysed by acetyl-CoA acyltransferase: KP003_09035.
3-Oxo-OPC4-CoA <=> (+)-7-Isojasmonic acid CoA. (+)-7-Isojasmonic acid CoA + Acetyl-CoA <=> CoA + 3-Oxo-OPC4-CoA (R07899, EC 2.3.1.16). Catalysed by acetyl-CoA acyltransferase: KP003_09035.
Acetyl-CoA <=> Acetoacetyl-CoA. 2 Acetyl-CoA <=> CoA + Acetoacetyl-CoA (R00238, EC 2.3.1.16, 2.3.1.9). Catalysed by acetyl-CoA C-acetyltransferase: KP003_12455; acetyl-CoA acyltransferase: KP003_09035.
trans-Anhydromevalonate 5-phosphate <=> Isopentenyl phosphate. trans-Anhydromevalonate 5-phosphate <=> Isopentenyl phosphate + CO2 (R12895, EC 4.1.1.126). Catalysed by flavin prenyltransferase: KP003_21015.
2-Phosphoglycolate <=> Glycolate. 2-Phosphoglycolate + H2O <=> Glycolate + Orthophosphate (R01334, EC 3.1.3.18). Catalysed by phosphoglycolate phosphatase: KP003_02745.
Glycolate + Oxygen <=> Glyoxylate + Hydrogen peroxide (R00475, EC 1.1.3.15). Catalysed by glycolate dehydrogenase FAD-linked subunit: KP003_01725, KP003_05730; glycolate dehydrogenase iron-sulfur subunit: KP003_01720, KP003_05735.
Glycine <=> L-Serine. 5,10-Methylenetetrahydrofolate + Glycine + H2O <=> Tetrahydrofolate + L-Serine (R00945, EC 2.1.2.1). Catalysed by glycine hydroxymethyltransferase: KP003_04840.
Hydroxypyruvate <=> D-Glycerate. D-Glycerate + NAD+ <=> Hydroxypyruvate + NADH + H+ (R01388, EC 1.1.1.29). Catalysed by glycerate dehydrogenase: KP003_00205, KP003_11440.
Glycine <=> Ammonia. Glycine + Tetrahydrofolate + NAD+ <=> 5,10-Methylenetetrahydrofolate + Ammonia + CO2 + NADH + H+ (R01221, EC 1.4.1.27). Catalysed by glycine cleavage system P protein (glycine dehydrogenase) subunit 1: gcvPA (KP003_00825); glycine cleavage system P protein (glycine dehydrogenase) subunit 2: gcvPB (KP003_00830); dihydrolipoyl dehydrogenase: lpdA (KP003_02460); glycine cleavage system T protein (aminomethyltransferase): gcvT (KP003_00815); glycine cleavage system H protein: gcvH (KP003_00820), gcvH (KP003_11835).
L-Proline <=> L-Prolyl-[pcp]. L-Proline + Peptidyl-carrier protein + ATP <=> L-Prolyl-[pcp] + AMP + Diphosphate (R06746, EC 6.2.1.53). Catalysed by L-proline---[L-prolyl-carrier protein] ligase: KP003_01585.
L-Prolyl-[pcp] <=> Pyrrole-2-carbonyl-[pcp]. L-Prolyl-[pcp] + 2 Electron-transferring flavoprotein <=> Pyrrole-2-carbonyl-[pcp] + 2 Reduced electron-transferring flavoprotein (R06747, EC 1.3.8.14). Catalysed by L-prolyl-PCP dehydrogenase: KP003_01590.
Demethylmenaquinol <=> Menaquinol. Demethylmenaquinol + S-Adenosyl-L-methionine <=> Menaquinol + S-Adenosyl-L-homocysteine (R09736, EC 2.1.1.163). Catalysed by demethylmenaquinone methyltransferase / 2-methoxy-6-polyprenyl-1,4-benzoquinol methylase: ubiE (KP003_15705).
4-Hydroxybenzoate + all-trans-Polyprenyl diphosphate <=> 4-Hydroxy-3-polyprenylbenzoate. all-trans-Polyprenyl diphosphate + 4-Hydroxybenzoate <=> 4-Hydroxy-3-polyprenylbenzoate + Diphosphate (R05000, EC 2.5.1.39). Catalysed by 4-hydroxybenzoate polyprenyltransferase: ubiA (KP003_21010).
4-Hydroxy-3-polyprenylbenzoate <=> 2-Polyprenylphenol. 2-Polyprenylphenol + CO2 <=> 4-Hydroxy-3-polyprenylbenzoate (R04985, EC 4.1.1.98). Catalysed by 4-hydroxy-3-polyprenylbenzoate decarboxylase: KP003_07030, KP003_21005; flavin prenyltransferase: KP003_21015.
2-Methoxy-6-all-trans-polyprenyl-1,4-benzoquinol <=> 5-Methoxy-2-methyl-3-(all-trans-polyprenyl)benzene-1,4-diol. S-Adenosyl-L-methionine + 2-Methoxy-6-all-trans-polyprenyl-1,4-benzoquinol <=> S-Adenosyl-L-homocysteine + 5-Methoxy-2-methyl-3-(all-trans-polyprenyl)benzene-1,4-diol (R09737, EC 2.1.1.201). Catalysed by demethylmenaquinone methyltransferase / 2-methoxy-6-polyprenyl-1,4-benzoquinol methylase: ubiE.
3,4-Dihydroxy-L-phenylalanine <=> 4,5-seco-Dopa. 3,4-Dihydroxy-L-phenylalanine + Oxygen <=> 4,5-seco-Dopa (R08836, EC 1.13.11.-). Catalysed by 4,5-DOPA dioxygenase extradiol: ygiD (KP003_01515).
D-Fructose 6-phosphate <=> D-Mannose 6-phosphate. D-Mannose 6-phosphate <=> D-Fructose 6-phosphate (R00772, EC 5.3.1.8). Catalysed by mannose-6-phosphate isomerase: KP003_03630.
D-Mannose 6-phosphate <=> D-Mannose 1-phosphate (R01818, EC 5.4.2.8). Catalysed by mannose-1-phosphate guanylyltransferase / phosphomannomutase: KP003_16180.
D-Mannose 1-phosphate <=> GDP-mannose. GTP + D-Mannose 1-phosphate <=> Diphosphate + GDP-mannose (R00885, EC 2.7.7.13). Catalysed by mannose-1-phosphate guanylyltransferase: KP003_03640; mannose-1-phosphate guanylyltransferase / phosphomannomutase: KP003_16180.
Anthraniloyl-CoA <=> 2-Methylquinolin-4-ol. Anthraniloyl-CoA + 2 Malonyl-CoA <=> 2-Methylquinolin-4-ol + 3 CO2 + 3 CoA (R12049, EC 2.3.1.-). Catalysed by acyl carrier protein: acpP (KP003_04825), KP003_16375.
Indoleglycerol phosphate <=> Indole. Indoleglycerol phosphate <=> Indole + D-Glyceraldehyde 3-phosphate (R02340, EC 4.2.1.20). Catalysed by tryptophan synthase alpha chain: trpA; tryptophan synthase beta chain: trpB; tryptophan synthase beta chain: KP003_08225.
L-Methionine <=> S-Adenosyl-L-methionine. Orthophosphate + Diphosphate + S-Adenosyl-L-methionine <=> ATP + L-Methionine + H2O (R00177, EC 2.5.1.6). Catalysed by S-adenosylmethionine synthetase: KP003_03915, metK (KP003_12890).
Fe-coproporphyrin III <=> Heme. Fe-coproporphyrin III + 2 S-Adenosyl-L-methionine <=> Heme + 2 CO2 + 2 5'-Deoxyadenosine + 2 L-Methionine (R12002, EC 1.3.98.6). Catalysed by AdoMet-dependent heme synthase: KP003_19660.
L-Arogenate <=> L-Phenylalanine. L-Arogenate <=> L-Phenylalanine + H2O + CO2 (R00691, EC 4.2.1.51). Catalysed by chorismate mutase / prephenate dehydratase: pheA.
trans,trans-Farnesyl diphosphate <=> di-trans,poly-cis-Undecaprenyl diphosphate. trans,trans-Farnesyl diphosphate + 8 Isopentenyl diphosphate <=> di-trans,poly-cis-Undecaprenyl diphosphate + 8 Diphosphate (R06447, EC 2.5.1.31). Catalysed by undecaprenyl diphosphate synthase: KP003_06405.
